Benzoate degradation - Rhodococcus sp. p52
KEGG pathway rhq00362
Organism: Rhodococcus sp. p52 (Prokaryotes > Bacteria > Actinomycetota > Rhodococcus)
Derived from the reference map by orthology, which does not show that the pathway is active here.
Class: Metabolism > Xenobiotics biodegradation and metabolism

[Catechol ortho-cleavage, catechol => 3-oxoadipate (module M00568, complete in this genome)]
1. Catechol => cis,cis-Muconate. Catechol + Oxygen <=> cis,cis-Muconate (R00817, EC 1.13.11.1). Catalysed by catechol 1,2-dioxygenase: IM25_04885.
2. cis,cis-Muconate <=> (S)-5-Oxo-2,5-dihydrofuran-2-acetate (R06989, EC 5.5.1.1). Catalysed by muconate cycloisomerase: IM25_04880.
3. (S)-5-Oxo-2,5-dihydrofuran-2-acetate <=> 2-Oxo-2,3-dihydrofuran-5-acetate (R06990, EC 5.3.3.4). Catalysed by muconolactone D-isomerase: IM25_04875.
4. 2-Oxo-2,3-dihydrofuran-5-acetate => 3-Oxoadipate. 2-Oxo-2,3-dihydrofuran-5-acetate + H2O <=> 3-Oxoadipate (R02991, EC 3.1.1.24). Catalysed by 3-oxoadipate enol-lactonase: IM25_11755; 3-oxoadipate enol-lactonase / 4-carboxymuconolactone decarboxylase: IM25_23020, IM25_04745.

[Further reactions]
Cyclohexane-1-carboxylate => trans-4-Hydroxycyclohexanecarboxylate. Cyclohexane-1-carboxylate + 2 Reduced ferredoxin + Oxygen + 2 H+ <=> trans-4-Hydroxycyclohexanecarboxylate + 2 Oxidized ferredoxin + H2O (R13327, EC 1.14.15.40). Catalysed by 3-phenylpropionate/trans-cinnamate dioxygenase ferredoxin reductase component: IM25_14480, IM25_24470, IM25_07970, IM25_23285.
2-Hydroxy-2,4-pentadienoate => 4-Hydroxy-2-oxopentanoate. 2-Hydroxy-2,4-pentadienoate + H2O <=> 4-Hydroxy-2-oxopentanoate (R02601, EC 4.2.1.80). Catalysed by 2-keto-4-pentenoate hydratase: IM25_23195, IM25_05570, IM25_04205.
4-Hydroxy-2-oxopentanoate => Acetaldehyde + Pyruvate. Acetaldehyde + Pyruvate <=> 4-Hydroxy-2-oxopentanoate (R00750, EC 4.1.3.39). Catalysed by 4-hydroxy 2-oxovalerate aldolase: IM25_05560, IM25_04130.
Acetaldehyde <=> Acetyl-CoA. Acetaldehyde + CoA + NAD+ <=> Acetyl-CoA + NADH + H+ (R00228, EC 1.2.1.10). Catalysed by acetaldehyde dehydrogenase: IM25_05565, IM25_04125.
2-Hydroxymuconate semialdehyde => 2-Hydroxymuconate. 2-Hydroxymuconate semialdehyde + NAD+ + H2O <=> 2-Hydroxymuconate + NADH + H+ (R02762, EC 1.2.1.85). Catalysed by aminomuconate-semialdehyde/2-hydroxymuconate-6-semialdehyde dehydrogenase: IM25_04135.
2-Hydroxymuconate <=> gamma-Oxalocrotonate (R03966, EC 5.3.2.6). Catalysed by 4-oxalocrotonate tautomerase: IM25_19385.
gamma-Oxalocrotonate => 2-Hydroxy-2,4-pentadienoate. gamma-Oxalocrotonate <=> 2-Hydroxy-2,4-pentadienoate + CO2 (R02602, EC 4.1.1.77). Catalysed by 2-oxo-3-hexenedioate decarboxylase: IM25_04200.
2-Maleylacetate => 3-Oxoadipate. 3-Oxoadipate + NAD+ <=> 2-Maleylacetate + NADH + H+ (R02988, EC 1.3.1.32). Catalysed by maleylacetate reductase: IM25_11225.
3-Oxoadipyl-CoA => Succinyl-CoA + Acetyl-CoA. Succinyl-CoA + Acetyl-CoA <=> CoA + 3-Oxoadipyl-CoA (R00829, EC 2.3.1.16). Catalysed by acetyl-CoA acyltransferase: IM25_05505, IM25_07250, IM25_14575, IM25_09000, IM25_09110.
2-Maleylacetate => 3-Oxoadipate. 3-Oxoadipate + NADP+ <=> 2-Maleylacetate + NADPH + H+ (R02989, EC 1.3.1.32). Catalysed by maleylacetate reductase: IM25_11225.
3,4-Dihydroxybenzoate => 3-Carboxy-cis,cis-muconate. 3,4-Dihydroxybenzoate + Oxygen <=> 3-Carboxy-cis,cis-muconate (R01631, EC 1.13.11.3). Catalysed by protocatechuate 3,4-dioxygenase, alpha subunit: IM25_23010, IM25_14895; protocatechuate 3,4-dioxygenase, beta subunit: IM25_23005, IM25_14900.
3-Carboxy-cis,cis-muconate => 2-Carboxy-2,5-dihydro-5-oxofuran-2-acetate. 2-Carboxy-2,5-dihydro-5-oxofuran-2-acetate <=> 3-Carboxy-cis,cis-muconate (R03307, EC 5.5.1.2). Catalysed by 3-carboxy-cis,cis-muconate cycloisomerase: IM25_23015, IM25_04740.
2-Carboxy-2,5-dihydro-5-oxofuran-2-acetate <=> 2-Oxo-2,3-dihydrofuran-5-acetate. 2-Carboxy-2,5-dihydro-5-oxofuran-2-acetate <=> 2-Oxo-2,3-dihydrofuran-5-acetate + CO2 (R03470, EC 4.1.1.44). Catalysed by 4-carboxymuconolactone decarboxylase: IM25_09910, IM25_11670; 3-oxoadipate enol-lactonase / 4-carboxymuconolactone decarboxylase: IM25_23020, IM25_04745.
4-Hydroxybenzoate <=> 3,4-Dihydroxybenzoate. 4-Hydroxybenzoate + Oxygen + NADPH + H+ <=> 3,4-Dihydroxybenzoate + NADP+ + H2O (R01298, EC 1.14.13.2). Catalysed by p-hydroxybenzoate 3-monooxygenase: IM25_05795.
3-Hydroxypimeloyl-CoA => 3-Oxopimeloyl-CoA. 3-Hydroxypimeloyl-CoA + NAD+ <=> 3-Oxopimeloyl-CoA + NADH + H+ (R05305, EC 1.1.1.35). Catalysed by 3-hydroxyacyl-CoA dehydrogenase / enoyl-CoA hydratase / 3-hydroxybutyryl-CoA epimerase: IM25_08045.
3-Oxopimeloyl-CoA => Glutaryl-CoA. 3-Oxopimeloyl-CoA + CoA <=> Glutaryl-CoA + Acetyl-CoA (R05586, EC 2.3.1.16). Catalysed by acetyl-CoA acyltransferase: IM25_05505, IM25_07250, IM25_14575, IM25_09000, IM25_09110.
Glutaryl-CoA => Crotonoyl-CoA. Glutaryl-CoA + Electron-transferring flavoprotein <=> Crotonoyl-CoA + Reduced electron-transferring flavoprotein + CO2 (R02488, EC 1.3.8.6). Catalysed by glutaryl-CoA dehydrogenase: IM25_04660.
Crotonoyl-CoA => (S)-3-Hydroxybutanoyl-CoA. (S)-3-Hydroxybutanoyl-CoA <=> Crotonoyl-CoA + H2O (R03026, EC 4.2.1.17). Catalysed by enoyl-CoA hydratase: IM25_13775, IM25_20955; 3-hydroxyacyl-CoA dehydrogenase / enoyl-CoA hydratase / 3-hydroxybutyryl-CoA epimerase: IM25_08045.
(S)-3-Hydroxybutanoyl-CoA => Acetoacetyl-CoA. (S)-3-Hydroxybutanoyl-CoA + NADP+ <=> Acetoacetyl-CoA + NADPH + H+ (R01976, EC 1.1.1.157). Catalysed by 3-hydroxybutyryl-CoA dehydrogenase: IM25_01575, IM25_03850.
Acetoacetyl-CoA => Acetyl-CoA. 2 Acetyl-CoA <=> CoA + Acetoacetyl-CoA (R00238, EC 2.3.1.16, 2.3.1.9). Catalysed by acetyl-CoA C-acetyltransferase: IM25_05480, IM25_14575, IM25_09000, IM25_13550, IM25_09110, IM25_09155, IM25_11280, IM25_04755, IM25_14035, IM25_03185, IM25_08040; acetyl-CoA acyltransferase: IM25_05505, IM25_07250, IM25_14575, IM25_09000, IM25_09110.
Benzoate => (1R,6S)-1,6-Dihydroxycyclohexa-2,4-diene-1-carboxylate. Benzoate + NADH + H+ + Oxygen <=> (1R,6S)-1,6-Dihydroxycyclohexa-2,4-diene-1-carboxylate + NAD+ (R05621, EC 1.14.12.10). Catalysed by benzoate/toluate 1,2-dioxygenase subunit alpha: IM25_04930; benzoate/toluate 1,2-dioxygenase subunit beta: IM25_04935; benzoate/toluate 1,2-dioxygenase reductase component: IM25_04940.
(1R,6S)-1,6-Dihydroxycyclohexa-2,4-diene-1-carboxylate => Catechol. (1R,6S)-1,6-Dihydroxycyclohexa-2,4-diene-1-carboxylate + NAD+ <=> Catechol + NADH + CO2 + H+ (R00813, EC 1.3.1.25). Catalysed by dihydroxycyclohexadiene carboxylate dehydrogenase: benD (IM25_04945).
Benzoate => (1R,6S)-1,6-Dihydroxycyclohexa-2,4-diene-1-carboxylate. Benzoate + NADPH + H+ + Oxygen <=> (1R,6S)-1,6-Dihydroxycyclohexa-2,4-diene-1-carboxylate + NADP+ (R05622, EC 1.14.12.10). Catalysed by benzoate/toluate 1,2-dioxygenase subunit alpha: IM25_04930; benzoate/toluate 1,2-dioxygenase subunit beta: IM25_04935; benzoate/toluate 1,2-dioxygenase reductase component: IM25_04940.

[Compounds on the reference map, across all species]
Pyruvate; Acetyl-CoA; Oxaloacetate; Acetaldehyde; Catechol; Succinyl-CoA; Phenol; 4-Hydroxybenzoate; Benzoate; 2,3-Dihydroxybenzoate; 3,4-Dihydroxybenzoate; Acetoacetyl-CoA; Benzoyl-CoA; Glutaryl-CoA; Hydroquinone; 3-Hydroxybenzoate; 2-Hydroxy-2,4-pentadienoate; 2,5-Dihydroxybenzoate; 2-Hydroxymuconate semialdehyde; 3-Oxoadipate; Crotonoyl-CoA; Pimeloyl-CoA; (S)-3-Hydroxybutanoyl-CoA; 3-Carboxy-cis,cis-muconate; 2-Carboxy-2,5-dihydro-5-oxofuran-2-acetate; Benzene; Resorcinol; 2-Maleylacetate; 3-Oxoadipyl-CoA; Glutaconyl-1-CoA; cis,cis-Muconate; 2-Hydroxymuconate; 4-Methoxybenzoate; Benzene-1,2,4-triol; 4-Hydroxybenzoyl-CoA; gamma-Oxalocrotonate; 2-Oxo-2,3-dihydrofuran-5-acetate; 4-Hydroxy-2-oxopentanoate; 2-Pyrone-4,6-dicarboxylate; 3-Hydroxy-cis,cis-muconate; 4-Oxocyclohexanecarboxylate; cis-1,2-Dihydrobenzene-1,2-diol; 4-Carboxy-4-hydroxy-2-oxoadipate; (1E,3E)-4-Hydroxybuta-1,3-diene-1,2,4-tricarboxylate; trans-4-Hydroxycyclohexanecarboxylate; (1E)-4-Oxobut-1-ene-1,2,4-tricarboxylate; 3-Carboxy-2-hydroxymuconate semialdehyde; 4-Carboxy-2-hydroxymuconate semialdehyde; 3-Carboxy-2,5-dihydro-5-oxofuran-2-acetate; 2-Hydroxy-2-hydropyrone-4,6-dicarboxylate; Parapyruvate; 4-Methylene-2-oxoglutarate; (1R,6S)-1,6-Dihydroxycyclohexa-2,4-diene-1-carboxylate; Cyclohexa-1,5-diene-1-carbonyl-CoA; 2-Aminobenzenesulfonate; 3-Sulfocatechol; 3-Hydroxypimeloyl-CoA; 3-Oxopimeloyl-CoA; 6-Carboxyhex-2-enoyl-CoA; 6-Hydroxycyclohex-1-ene-1-carbonyl-CoA; Cyclohexa-2,5-diene-1-carbonyl-CoA; Cyclohexa-1,4-diene-1-carbonyl-CoA; Cyclohex-1-ene-1-carbonyl-CoA; 2-Hydroxycyclohexane-1-carbonyl-CoA; 2-Oxocyclohexane-1-carbonyl-CoA; 6-Oxocyclohex-1-ene-1-carbonyl-CoA; Cyclohexane-1-carboxylate; Cyclohexane-1-carbonyl-CoA; 5-Carboxy-2-pentenoyl-CoA; (S)-5-Oxo-2,5-dihydrofuran-2-acetate; 3,4-Didehydroadipyl-CoA; 3,4-Didehydroadipyl-CoA semialdehyde; 2,3-Epoxy-2,3-dihydrobenzoyl-CoA; 2,6-Dihydroxybenzoate; cis-4-Hydroxycyclohexane-1-carboxylate; 4-Oxocyclohex-2-ene-1-carboxylate; 4-Oxocyclohex-2,5-dienecarboxylate

[Modules complete in this genome]
Benzoate degradation, benzoate => catechol / methylbenzoate => methylcatechol (M00551)
Catechol ortho-cleavage, catechol => 3-oxoadipate (M00568)

[Related pathways]
Glycolysis / Gluconeogenesis; Citrate cycle (TCA cycle); Tyrosine metabolism; Phenylalanine metabolism; Chlorocyclohexane and chlorobenzene degradation; Aminobenzoate degradation; Folate biosynthesis
